2026098.4 (emmamglass/Gardnerella_Pangenome): Lysine biosynthesis
Organism: Bifidobacteriaceae bacterium NR026
3 reactions and 5 genes.
The model file names no subsystems; reactions are grouped by the subsystem or pathway that their identifiers have in BiGG, VMH, KEGG or MetaCyc, so a group may be only a fragment of its pathway.
The model names genes by KEGG entries, such as blo:BL1356. These are probably homologs, not this organism's own genes.

1. Udp-N-Acetylmuramoyl-L-Alanyl-D-Glutamate:(L)-Meso-2,6-Diaminoheptanedioate Gamma-Ligase (Adp-Forming) (rxn02011_c), EC 6.3.2.13
   meso-2,6-Diaminopimelate + ATP + UDP-N-acetylmuramoyl-L-alanyl-D-glutamate -> UDP-N-acetylmuramoyl-L-alanyl-D-gamma-glutamyl-meso-2-6-diaminopimelate + ADP + Phosphate + H+  (cytosol)
   Genes: blo:BL1356 or pacd:EGX94_09825

2. UDP-N-acetylmuramoyl-L-alanyl-D-glutamyl-meso-2,6-diaminopimeloyl-D-alanyl-D-alanine synthetase (rxn13914_c), EC 6.3.2.10, 6.3.2.15
   Ala-Ala + UDP-N-acetylmuramoyl-L-alanyl-D-gamma-glutamyl-meso-2-6-diaminopimelate + ATP <-> UDP-N-acetylmuramoyl-L-alanyl-D-glutamyl-6-carboxy-L-lysyl-D-alanyl- D-alanine + ADP + Phosphate + H+  (cytosol)
   Genes: gvh:HMPREF9231_1087 or slac:SKTS_14590

3. N-Succinyl-LL-2,6-diaminoheptanedioate amidohydrolase (rxn01973_c), EC 3.5.1.18
   N-Succinyl-L-2,6-diaminopimelate + H2O <-> LL-2,6-Diaminopimelate + Succinate  (cytosol)
   Genes: sgo:SGO_0459

Genes: gvh:HMPREF9231_1087, slac:SKTS_14590, blo:BL1356, pacd:EGX94_09825, sgo:SGO_0459